Generated by homology with MetaCyc database (JunGeng/Microbiota-D3): glycolysis IV (plant cytosol)
Organism: Streptococcus equinus
8 reactions and 8 genes.

1. 6-phosphofructokinase;6-phosphofructose kinase, EC 2.7.1.11
   ATP + beta-D-fructofuranose 6-phosphate -> ADP + beta-D-fructose 1,6-bisphosphate + H+  (system)
   Genes: WP_039690839.1
   Rhea 16110; KEGG R00756

2. fructose-bisphosphate aldolase;fructose-1,6-bisphosphate aldolase;D-fructose-1,6-bisphosphate D-glyceraldehyde-3-phosphate-lyase (glycerone-phosphate-forming);fructose bisphosphate aldolase;D-fructose 1,6-bisphosphate aldolase, EC 4.1.2.13
   beta-D-fructose 1,6-bisphosphate <-> glycerone phosphate + D-glyceraldehyde 3-phosphate  (system)
   Genes: ACN0NP_RS06385
   Rhea 14732; KEGG R01068

3. triose phosphate isomerase;D-glyceraldehyde-3-phosphate aldose-ketose-isomerase;triosephosphate isomerase;triose-phosphate isomerase, EC 5.3.1.1
   D-glyceraldehyde 3-phosphate <-> glycerone phosphate  (system)
   Genes: tpiA
   Rhea 18588; KEGG R01015

4. glyceraldehyde-3-phosphate dehydrogenase;NAD-dependent glyceraldehyde-3-phosphate dehydrogenase;NAD+-dependent glyceraldehyde-3-phosphate dehydrogenase;glyceraldehyde 3-phosphate dehydrogenase, EC 1.2.1.12
   D-glyceraldehyde 3-phosphate + NAD+ + phosphate <-> 3-phospho-D-glyceroyl-phosphate + NADH + H+  (system)
   Genes: WP_039691401.1
   Rhea 10303; KEGG R01061

5. phosphoglycerate kinase;3-phosphoglycerate kinase, EC 2.7.2.3
   ATP + 3-phospho-D-glycerate <-> ADP + 3-phospho-D-glyceroyl-phosphate  (system)
   Genes: WP_024343529.1
   Rhea 14804; KEGG R01512

6. NADP-dependent glyceraldehyde-3-phosphate dehydrogenase;glyceraldehyde 3-phosphate dehydrogenase, EC 1.2.1.9
   D-glyceraldehyde 3-phosphate + NADP+ + H2O -> 3-phospho-D-glycerate + NADPH + 2 H+  (system)
   Genes: WP_045798091.1
   Rhea 14670; KEGG R01058

7. enolase;phosphoglycerate enolase;phosphopyruvate hydratase, EC 4.2.1.11
   2-phospho-D-glycerate <-> phosphoenolpyruvate + H2O  (system)
   Genes: eno
   Rhea 10167; KEGG R00658

8. pyruvate kinase, EC 2.7.1.40
   ADP + phosphoenolpyruvate + H+ -> ATP + pyruvate  (system)
   Genes: pyk
   Rhea 18157; KEGG R00200

Genes: WP_039691401.1, ACN0NP_RS06385, WP_039690839.1, eno, WP_045798091.1, tpiA, WP_024343529.1, pyk